Pathway: Carbon metabolism - Pseudomonas hormoni
KEGG pathway phom01200
Organism: Pseudomonas hormoni (Prokaryotes > Bacteria > other Gammaproteobacteria > Pseudomonas)
Derived from the reference map by orthology, which does not show that the pathway is active here.
Only part of this genome's gene assignments is listed here.
Class: Pathway map

Carbon metabolism is the most basic aspect of life. This map presents an overall view of central carbon metabolism, where the number of carbons is shown for each compound denoted by a circle, excluding a cofactor (CoA, CoM, THF, or THMPT) that is replaced by an asterisk. The map contains carbon utilization pathways of glycolysis (map00010), pentose phosphate pathway (map00030), and citrate cycle (map00020), and six known carbon fixation pathways (map00710 and map00720) as well as some pathways of methane metabolism (map00680). The six carbon fixation pathways are: (1) reductive pentose phosphate cycle (Calvin cycle) in plants and cyanobacteria that perform oxygenic photosynthesis, (2) reductive citrate cycle in photosynthetic green sulfur bacteria and some chemolithoautotrophs, (3) 3-hydroxypropionate bi-cycle in photosynthetic green nonsulfur bacteria, two variants of 4-hydroxybutyrate pathways in Crenarchaeota called (4) hydroxypropionate-hydroxybutyrate cycle and (5) dicarboxylate-hydroxybutyrate cycle, and (6) reductive acetyl-CoA pathway in methanogenic bacteria.

## Pentose phosphate pathway (Pentose phosphate cycle) (module M00004, complete in this genome)
1. beta-D-Glucose 6-phosphate => D-Glucono-1,5-lactone 6-phosphate. beta-D-Glucose 6-phosphate + NADP+ <=> D-Glucono-1,5-lactone 6-phosphate + NADPH + H+ (R02736, EC 1.1.1.363, 1.1.1.49). Catalysed by glucose-6-phosphate 1-dehydrogenase: zwf (KJF94_19945). Alternatively: beta-D-Glucose 6-phosphate + NAD+ <=> D-Glucono-1,5-lactone 6-phosphate + NADH + H+ (R10907, EC 1.1.1.363). Catalysed by glucose-6-phosphate 1-dehydrogenase: zwf.
2. D-Glucono-1,5-lactone 6-phosphate => 6-Phospho-D-gluconate. D-Glucono-1,5-lactone 6-phosphate + H2O <=> 6-Phospho-D-gluconate (R02035, EC 3.1.1.31). Catalysed by 6-phosphogluconolactonase: pgl (KJF94_19940); 6-phosphogluconolactonase: KJF94_10300.
3. 6-Phospho-D-gluconate => D-Ribulose 5-phosphate. 6-Phospho-D-gluconate + NADP+ <=> D-Ribulose 5-phosphate + CO2 + NADPH + H+ (R01528, EC 1.1.1.44). Catalysed by 6-phosphogluconate dehydrogenase: gnd (KJF94_10490). Alternatively: 6-Phospho-D-gluconate + NAD+ <=> D-Ribulose 5-phosphate + CO2 + NADH + H+ (R10221, EC 1.1.1.343). Catalysed by 6-phosphogluconate dehydrogenase: gnd.
4. D-Ribulose 5-phosphate <=> D-Xylulose 5-phosphate (R01529, EC 5.1.3.1). Catalysed by ribulose-phosphate 3-epimerase: rpe (KJF94_23785).
5. From the product of step 3: D-Ribulose 5-phosphate <=> D-Ribose 5-phosphate. D-Ribose 5-phosphate <=> D-Ribulose 5-phosphate (R01056, EC 5.3.1.6). Catalysed by ribose 5-phosphate isomerase A: rpiA (KJF94_25015).
6. D-Ribose 5-phosphate + D-Xylulose 5-phosphate <=> Sedoheptulose 7-phosphate + D-Glyceraldehyde 3-phosphate. Sedoheptulose 7-phosphate + D-Glyceraldehyde 3-phosphate <=> D-Ribose 5-phosphate + D-Xylulose 5-phosphate (R01641, EC 2.2.1.1). Catalysed by transketolase: tkt (KJF94_24470).
7. Sedoheptulose 7-phosphate + D-Glyceraldehyde 3-phosphate <=> D-Erythrose 4-phosphate + D-Fructose 6-phosphate (R08575, EC 2.2.1.2). Catalysed by transaldolase: tal (KJF94_06445).
8. D-Erythrose 4-phosphate + D-Xylulose 5-phosphate <=> D-Fructose 6-phosphate + D-Glyceraldehyde 3-phosphate. D-Fructose 6-phosphate + D-Glyceraldehyde 3-phosphate <=> D-Erythrose 4-phosphate + D-Xylulose 5-phosphate (R01067, EC 2.2.1.1). Catalysed by transketolase: tkt.
9. D-Fructose 6-phosphate <=> alpha-D-Glucose 6-phosphate. alpha-D-Glucose 6-phosphate <=> D-Fructose 6-phosphate (R13199, EC 5.3.1.9). Catalysed by glucose-6-phosphate isomerase: pgi (KJF94_22090).
10. alpha-D-Glucose 6-phosphate <=> beta-D-Glucose 6-phosphate (R02739, EC 5.3.1.9). Catalysed by glucose-6-phosphate isomerase: pgi.

## Citrate cycle (TCA cycle, Krebs cycle) (module M00009, complete in this genome)
1. Acetyl-CoA + Oxaloacetate <=> Citrate. Citrate + CoA <=> Acetyl-CoA + H2O + Oxaloacetate (R00351, EC 2.3.3.1, 2.3.3.5). Catalysed by citrate synthase: gltA (KJF94_05045); 2-methylcitrate synthase: prpC (KJF94_05720).
2. Citrate => Isocitrate. Citrate <=> cis-Aconitate + H2O (R01325, EC 4.2.1.3). Catalysed by aconitate hydratase: acnA (KJF94_06220); aconitate hydratase 2 / 2-methylisocitrate dehydratase: acnB (KJF94_12605). Then: Isocitrate <=> cis-Aconitate + H2O (R01900, EC 4.2.1.3). Catalysed by aconitate hydratase: acnA; aconitate hydratase 2 / 2-methylisocitrate dehydratase: acnB. Alternatively: Citrate <=> Isocitrate (R01324, EC 4.2.1.3). Catalysed by aconitate hydratase: acnA; aconitate hydratase 2 / 2-methylisocitrate dehydratase: acnB.
3. Isocitrate => 2-Oxoglutarate. Isocitrate + NADP+ <=> Oxalosuccinate + NADPH + H+ (R01899, EC 1.1.1.42). Catalysed by isocitrate dehydrogenase: icd (KJF94_15495), KJF94_15500. Then: Oxalosuccinate <=> 2-Oxoglutarate + CO2 (R00268, EC 1.1.1.42). Catalysed by isocitrate dehydrogenase: icd, KJF94_15500. Alternatively: Isocitrate + NADP+ <=> 2-Oxoglutarate + CO2 + NADPH + H+ (R00267, EC 1.1.1.42). Catalysed by isocitrate dehydrogenase: icd, KJF94_15500.
4. 2-Oxoglutarate + Enzyme N6-(lipoyl)lysine => [Dihydrolipoyllysine-residue succinyltransferase] S-succinyldihydrolipoyllysine. 2-Oxoglutarate + Thiamin diphosphate <=> 3-Carboxy-1-hydroxypropyl-ThPP + CO2 (R00621, EC 1.2.4.2). Catalysed by 2-oxoglutarate dehydrogenase E1 component: KJF94_05070. Then: 3-Carboxy-1-hydroxypropyl-ThPP + Enzyme N6-(lipoyl)lysine <=> [Dihydrolipoyllysine-residue succinyltransferase] S-succinyldihydrolipoyllysine + Thiamin diphosphate (R03316, EC 1.2.4.2). Catalysed by 2-oxoglutarate dehydrogenase E1 component: KJF94_05070. Alternatively: 2-Oxoglutarate + Enzyme N6-(lipoyl)lysine <=> [Dihydrolipoyllysine-residue succinyltransferase] S-succinyldihydrolipoyllysine + CO2 (R01700, EC 1.2.4.2). Catalysed by 2-oxoglutarate dehydrogenase E1 component: KJF94_05070.
5. [Dihydrolipoyllysine-residue succinyltransferase] S-succinyldihydrolipoyllysine => Succinyl-CoA + Enzyme N6-(dihydrolipoyl)lysine. Succinyl-CoA + Enzyme N6-(dihydrolipoyl)lysine <=> CoA + [Dihydrolipoyllysine-residue succinyltransferase] S-succinyldihydrolipoyllysine (R02570, EC 2.3.1.61). Catalysed by 2-oxoglutarate dehydrogenase E2 component (dihydrolipoamide succinyltransferase): odhB (KJF94_05075).
6. Enzyme N6-(dihydrolipoyl)lysine => Enzyme N6-(lipoyl)lysine. Enzyme N6-(dihydrolipoyl)lysine + NAD+ <=> Enzyme N6-(lipoyl)lysine + NADH + H+ (R07618, EC 1.8.1.4). Catalysed by dihydrolipoyl dehydrogenase: lpdA (KJF94_05080), lpdA (KJF94_12860), lpdA (KJF94_26420).
7. Succinyl-CoA <=> Succinate. ATP + Succinate + CoA <=> ADP + Orthophosphate + Succinyl-CoA (R00405, EC 6.2.1.5). Catalysed by succinyl-CoA synthetase alpha subunit: sucD (KJF94_05090); succinyl-CoA synthetase beta subunit: sucC (KJF94_05085). Alternatively: Succinyl-CoA + Acetate <=> Acetyl-CoA + Succinate (R10343, EC 2.8.3.18). Catalysed by succinyl-CoA:acetate CoA-transferase: KJF94_27095.
8. Succinate <=> Fumarate. Quinone + Succinate <=> Hydroquinone + Fumarate (R02164, EC 1.3.5.1). Catalysed by succinate dehydrogenase flavoprotein subunit: KJF94_05060; succinate dehydrogenase iron-sulfur subunit: KJF94_05065; succinate dehydrogenase cytochrome b subunit: sdhC (KJF94_05050); succinate dehydrogenase membrane anchor subunit: sdhD (KJF94_05055).
9. Fumarate <=> (S)-Malate. (S)-Malate <=> Fumarate + H2O (R01082, EC 4.2.1.2). Catalysed by fumarate hydratase, class I: KJF94_20460; fumarate hydratase, class II: KJF94_01065, KJF94_17985.
10. (S)-Malate => Oxaloacetate. (S)-Malate + Quinone <=> Oxaloacetate + Hydroquinone (R00361, EC 1.1.5.4). Catalysed by malate dehydrogenase (quinone): mqo (KJF94_08935), mqo (KJF94_13265), mqo (KJF94_21595).

## Methylcitrate cycle (module M00982, complete in this genome)
1. Oxaloacetate + Propanoyl-CoA <=> 2-Methylcitrate. 2-Methylcitrate + CoA <=> Propanoyl-CoA + Oxaloacetate + H2O (R00931, EC 2.3.3.5). Catalysed by 2-methylcitrate synthase: prpC.
2. 2-Methylcitrate => 2-Methyl-trans-aconitate. 2-Methylcitrate <=> 2-Methyl-trans-aconitate + H2O (R11263, EC 4.2.1.117). Catalysed by 2-methylcitrate dehydratase (2-methyl-trans-aconitate forming): acnD (KJF94_05725).
3. 2-Methyl-trans-aconitate <=> (Z)-But-2-ene-1,2,3-tricarboxylate (R11264, EC 5.3.3.-). Catalysed by 2-methylaconitate isomerase: prpF (KJF94_05730).
Alternative to steps 2-3: 2-Methylcitrate => (Z)-But-2-ene-1,2,3-tricarboxylate. 2-Methylcitrate <=> (Z)-But-2-ene-1,2,3-tricarboxylate + H2O (R04424, EC 4.2.1.79). Catalysed by 2-methylcitrate dehydratase: prpD (KJF94_05735).
4. (Z)-But-2-ene-1,2,3-tricarboxylate <=> (2S,3R)-3-Hydroxybutane-1,2,3-tricarboxylate. (2S,3R)-3-Hydroxybutane-1,2,3-tricarboxylate <=> (Z)-But-2-ene-1,2,3-tricarboxylate + H2O (R04425, EC 4.2.1.99). Catalysed by aconitate hydratase 2 / 2-methylisocitrate dehydratase: acnB; aconitate hydratase A / 2-methylisocitrate dehydratase: acnA.
5. (2S,3R)-3-Hydroxybutane-1,2,3-tricarboxylate <=> Succinate. (2S,3R)-3-Hydroxybutane-1,2,3-tricarboxylate <=> Pyruvate + Succinate (R00409, EC 4.1.3.30). Catalysed by isocitrate/methylisocitrate lyase: aceA (KJF94_15540); methylisocitrate lyase: prpB (KJF94_05715).
6. Succinate <=> Fumarate. Reaction R02164 (KJF94_05060, KJF94_05065, sdhC, sdhD), as in step 8 of module M00009.
7. Fumarate <=> (S)-Malate. Reaction R01082 (KJF94_20460, KJF94_01065, KJF94_17985), as in step 9 of module M00009.
8. (S)-Malate => Oxaloacetate. Reaction R00361 (mqo), as in step 10 of module M00009.

## Glycolysis, core module involving three-carbon compounds (module M00002, complete in this genome)
1. Glycerone phosphate <=> D-Glyceraldehyde 3-phosphate. D-Glyceraldehyde 3-phosphate <=> Glycerone phosphate (R01015, EC 5.3.1.1). Catalysed by triosephosphate isomerase (TIM): tpiA (KJF94_00425).
2. D-Glyceraldehyde 3-phosphate <=> 3-Phospho-D-glyceroyl phosphate. D-Glyceraldehyde 3-phosphate + Orthophosphate + NAD+ <=> 3-Phospho-D-glyceroyl phosphate + NADH + H+ (R01061, EC 1.2.1.12). Catalysed by glyceraldehyde 3-phosphate dehydrogenase (phosphorylating): KJF94_06345, gap (KJF94_20010).
3. 3-Phospho-D-glyceroyl phosphate <=> 3-Phospho-D-glycerate. ATP + 3-Phospho-D-glycerate <=> ADP + 3-Phospho-D-glyceroyl phosphate (R01512, EC 2.7.2.3). Catalysed by phosphoglycerate kinase: KJF94_24460.
4. 3-Phospho-D-glycerate <=> 2-Phospho-D-glycerate. 2-Phospho-D-glycerate <=> 3-Phospho-D-glycerate (R01518, EC 5.4.2.12). Catalysed by 2,3-bisphosphoglycerate-independent phosphoglycerate mutase: gpmI (KJF94_28210).
5. 2-Phospho-D-glycerate <=> Phosphoenolpyruvate. 2-Phospho-D-glycerate <=> Phosphoenolpyruvate + H2O (R00658, EC 4.2.1.11). Catalysed by enolase 1/2/3: eno (KJF94_02660).
6. Phosphoenolpyruvate => Pyruvate. ATP + Pyruvate <=> ADP + Phosphoenolpyruvate (R00200, EC 2.7.1.40). Catalysed by pyruvate kinase: pyk (KJF94_04965), pyk (KJF94_20440).

## Serine biosynthesis, glycerate-3P => serine (module M00020, complete in this genome)
1. 3-Phospho-D-glycerate => 3-Phosphonooxypyruvate. 3-Phospho-D-glycerate + NAD+ <=> 3-Phosphonooxypyruvate + NADH + H+ (R01513, EC 1.1.1.95). Catalysed by D-3-phosphoglycerate dehydrogenase / 2-oxoglutarate reductase: serA (KJF94_25040).
2. 3-Phosphonooxypyruvate => O-Phospho-L-serine. O-Phospho-L-serine + 2-Oxoglutarate <=> 3-Phosphonooxypyruvate + L-Glutamate (R04173, EC 2.6.1.52). Catalysed by phosphoserine aminotransferase: serC (KJF94_05350).
3. O-Phospho-L-serine => L-Serine. O-Phospho-L-serine + H2O <=> L-Serine + Orthophosphate (R00582, EC 3.1.3.3). Catalysed by phosphoserine phosphatase: serB (KJF94_29160); phosphoserine / homoserine phosphotransferase: thrH (KJF94_05685).

## Reductive pentose phosphate cycle (Calvin cycle) (module M00165, partly present)
1. CO2 + D-Ribulose 1,5-bisphosphate => 3-Phospho-D-glycerate. Reaction R00024.
2. 3-Phospho-D-glycerate <=> 3-Phospho-D-glyceroyl phosphate. Reaction R01512 (KJF94_24460), as in step 3 of module M00002.
3. 3-Phospho-D-glyceroyl phosphate <=> D-Glyceraldehyde 3-phosphate. Reaction R01061 (KJF94_06345, gap), as in step 2 of module M00002.
4. D-Glyceraldehyde 3-phosphate <=> Glycerone phosphate. Reaction R01015 (tpiA), as in step 1 of module M00002.
5. D-Glyceraldehyde 3-phosphate + Glycerone phosphate <=> D-Fructose 1,6-bisphosphate. D-Fructose 1,6-bisphosphate <=> Glycerone phosphate + D-Glyceraldehyde 3-phosphate (R01068, EC 4.1.2.13). Catalysed by fructose-bisphosphate aldolase, class II: fba (KJF94_24445).
6. D-Fructose 1,6-bisphosphate => D-Fructose 6-phosphate. D-Fructose 1,6-bisphosphate + H2O <=> D-Fructose 6-phosphate + Orthophosphate (R00762, EC 3.1.3.11). Catalysed by fructose-1,6-bisphosphatase I: KJF94_28295.
7. D-Fructose 6-phosphate + D-Glyceraldehyde 3-phosphate <=> D-Erythrose 4-phosphate + D-Xylulose 5-phosphate. Reaction R01067 (tkt), as in step 8 of module M00004.
8. D-Erythrose 4-phosphate + Glycerone phosphate => Sedoheptulose 1,7-bisphosphate. Sedoheptulose 1,7-bisphosphate <=> Glycerone phosphate + D-Erythrose 4-phosphate (R01829, EC 4.1.2.13). Catalysed by fructose-bisphosphate aldolase, class II: fba.
9. From the product of step 7: D-Erythrose 4-phosphate + D-Fructose 6-phosphate <=> Sedoheptulose 7-phosphate + D-Glyceraldehyde 3-phosphate. Reaction R08575 (tal), as in step 7 of module M00004.
10. From the product of step 8: Sedoheptulose 1,7-bisphosphate => Sedoheptulose 7-phosphate. Reaction R01845.
11. Sedoheptulose 7-phosphate + D-Glyceraldehyde 3-phosphate <=> D-Ribose 5-phosphate + D-Xylulose 5-phosphate. Reaction R01641 (tkt), as in step 6 of module M00004.
12. D-Ribose 5-phosphate <=> D-Ribulose 5-phosphate. Reaction R01056 (rpiA), as in step 5 of module M00004.
13. From the product of step 11: D-Xylulose 5-phosphate <=> D-Ribulose 5-phosphate. Reaction R01529 (rpe), as in step 4 of module M00004.
14. D-Ribulose 5-phosphate => D-Ribulose 1,5-bisphosphate. Reaction R01523.

## Glyoxylate cycle (module M00012, partly present)
1. Acetyl-CoA + Oxaloacetate <=> Citrate. Reaction R00351 (gltA, prpC), as in step 1 of module M00009.
2. Citrate => cis-Aconitate. Reaction R01325 (acnA, acnB), as in step 2 of module M00009.
3. cis-Aconitate => Isocitrate. Reaction R01900 (acnA, acnB), as in step 2 of module M00009.
4. Isocitrate => Glyoxylate. Isocitrate <=> Succinate + Glyoxylate (R00479, EC 4.1.3.1). Catalysed by isocitrate/methylisocitrate lyase: aceA.
5. Acetyl-CoA + Glyoxylate <=> (S)-Malate. (S)-Malate + CoA <=> Acetyl-CoA + H2O + Glyoxylate (R00472, EC 2.3.3.9). Catalysed by malate synthase: KJF94_24100.
6. (S)-Malate <=> Oxaloacetate. Reaction R00342.

## Glycine cleavage system (module M00621, partly present)
1. Glycine + Lipoylprotein => [Protein]-S8-aminomethyldihydrolipoyllysine + CO2. Reaction R03425.
2. [Protein]-S8-aminomethyldihydrolipoyllysine + Tetrahydrofolate <=> Dihydrolipoylprotein + 5,10-Methylenetetrahydrofolate + Ammonia (R04125, EC 2.1.2.10). Catalysed by glycine cleavage system T protein (aminomethyltransferase): gcvT (KJF94_20110), gcvT (KJF94_25255).
3. Dihydrolipoylprotein => Lipoylprotein. Dihydrolipoylprotein + NAD+ <=> Lipoylprotein + NADH + H+ (R03815, EC 1.8.1.4). Catalysed by dihydrolipoyl dehydrogenase: lpdA.
4. From the substrate of step 2: Glycine + Tetrahydrofolate => Ammonia + 5,10-Methylenetetrahydrofolate. Glycine + Tetrahydrofolate + NAD+ <=> 5,10-Methylenetetrahydrofolate + Ammonia + CO2 + NADH + H+ (R01221, EC 1.4.1.27). Catalysed by dihydrolipoyl dehydrogenase: lpdA; glycine cleavage system T protein (aminomethyltransferase): gcvT; glycine cleavage system H protein: gcvH (KJF94_20095), gcvH (KJF94_25250).

## C4-dicarboxylic acid cycle, phosphoenolpyruvate carboxykinase type (module M00170, partly present)
1. Phosphoenolpyruvate => Oxaloacetate. Orthophosphate + Oxaloacetate <=> H2O + Phosphoenolpyruvate + CO2 (R00345, EC 4.1.1.31). Catalysed by phosphoenolpyruvate carboxylase: ppc (KJF94_02395).
2. Oxaloacetate <=> L-Aspartate. Reaction R00355.
3. L-Aspartate <=> Oxaloacetate. Reaction R00355.
4. Oxaloacetate => Phosphoenolpyruvate. ATP + Oxaloacetate <=> ADP + Phosphoenolpyruvate + CO2 (R00341, EC 4.1.1.49). Catalysed by phosphoenolpyruvate carboxykinase (ATP): KJF94_27740.

## Further reactions
Acetyl-CoA => Malonyl-CoA. ATP + Acetyl-CoA + HCO3- <=> ADP + Orthophosphate + Malonyl-CoA (R00742, EC 6.4.1.2). Catalysed by acetyl-CoA carboxylase, biotin carboxylase subunit: accC (KJF94_29740); acetyl-CoA carboxylase carboxyl transferase subunit beta: accD (KJF94_06695).
3-Hydroxypropionyl-CoA => Propenoyl-CoA. 3-Hydroxypropionyl-CoA <=> Propenoyl-CoA + H2O (R03045, EC 4.2.1.17). Catalysed by 3-hydroxyacyl-CoA dehydrogenase / enoyl-CoA hydratase / 3-hydroxybutyryl-CoA epimerase: KJF94_05550; 3-hydroxyacyl-CoA dehydrogenase / enoyl-CoA hydratase / 3-hydroxybutyryl-CoA epimerase / enoyl-CoA isomerase: fadB (KJF94_06275).
Crotonoyl-CoA <=> (S)-3-Hydroxybutanoyl-CoA. (S)-3-Hydroxybutanoyl-CoA <=> Crotonoyl-CoA + H2O (R03026, EC 4.2.1.17). Catalysed by 3-hydroxyacyl-CoA dehydrogenase / enoyl-CoA hydratase / 3-hydroxybutyryl-CoA epimerase: KJF94_05550; 3-hydroxyacyl-CoA dehydrogenase / enoyl-CoA hydratase / 3-hydroxybutyryl-CoA epimerase / enoyl-CoA isomerase: fadB.
(S)-3-Hydroxybutanoyl-CoA <=> Acetoacetyl-CoA. (S)-3-Hydroxybutanoyl-CoA + NAD+ <=> Acetoacetyl-CoA + NADH + H+ (R01975, EC 1.1.1.35). Catalysed by 3-hydroxyacyl-CoA dehydrogenase / enoyl-CoA hydratase / 3-hydroxybutyryl-CoA epimerase: KJF94_05550; 3-hydroxyacyl-CoA dehydrogenase / enoyl-CoA hydratase / 3-hydroxybutyryl-CoA epimerase / enoyl-CoA isomerase: fadB.
Acetoacetyl-CoA <=> Acetyl-CoA. 2 Acetyl-CoA <=> CoA + Acetoacetyl-CoA (R00238, EC 2.3.1.9). Catalysed by acetyl-CoA C-acetyltransferase: KJF94_05545, KJF94_07950, KJF94_08240, KJF94_11045, KJF94_11780, KJF94_29875.
Pyruvate => Phosphoenolpyruvate. ATP + Pyruvate + H2O <=> AMP + Phosphoenolpyruvate + Orthophosphate (R00199, EC 2.7.9.2). Catalysed by pyruvate, water dikinase: ppsA (KJF94_05745).
Acetoacetyl-CoA <=> (R)-3-Hydroxybutanoyl-CoA. (R)-3-Hydroxybutanoyl-CoA + NADP+ <=> Acetoacetyl-CoA + NADPH + H+ (R01977, EC 1.1.1.36). Catalysed by acetoacetyl-CoA reductase: phbB (KJF94_11050).
Pyruvate => Oxaloacetate. ATP + Pyruvate + HCO3- <=> ADP + Orthophosphate + Oxaloacetate (R00344, EC 6.4.1.1). Catalysed by pyruvate carboxylase subunit A: KJF94_26255; pyruvate carboxylase subunit B: oadA (KJF94_26250).
alpha-D-Glucose => alpha-D-Glucose 6-phosphate. ATP + alpha-D-Glucose <=> ADP + alpha-D-Glucose 6-phosphate (R01786, EC 2.7.1.2). Catalysed by glucokinase: KJF94_20000.
Hydrogen peroxide => Oxygen. 2 Hydrogen peroxide <=> Oxygen + 2 H2O (R00009, EC 1.11.1.6). Catalysed by catalase: KJF94_18735.
Hydroxypyruvate => D-Glycerate. D-Glycerate + NAD+ <=> Hydroxypyruvate + NADH + H+ (R01388, EC 1.1.1.29). Catalysed by glycerate dehydrogenase: KJF94_21530.
Acetyl phosphate <=> Acetyl-CoA. Acetyl-CoA + Orthophosphate <=> CoA + Acetyl phosphate (R00230, EC 2.3.1.8). Catalysed by phosphate acetyltransferase: pta (KJF94_01210).
Acetate => Acetyl-CoA. ATP + Acetate + CoA <=> AMP + Diphosphate + Acetyl-CoA (R00235, EC 6.2.1.1). Catalysed by acetyl-CoA synthetase: KJF94_11790, acs (KJF94_19540), acs (KJF94_22095).
10-Formyltetrahydrofolate => 5,10-Methenyltetrahydrofolate. 5,10-Methenyltetrahydrofolate + H2O <=> 10-Formyltetrahydrofolate + H+ (R01655, EC 3.5.4.9). Catalysed by methylenetetrahydrofolate dehydrogenase (NADP+) / methenyltetrahydrofolate cyclohydrolase: folD (KJF94_16560).
5,10-Methenyltetrahydrofolate => 5,10-Methylenetetrahydrofolate. 5,10-Methylenetetrahydrofolate + NADP+ <=> 5,10-Methenyltetrahydrofolate + NADPH (R01220, EC 1.5.1.5). Catalysed by methylenetetrahydrofolate dehydrogenase (NADP+) / methenyltetrahydrofolate cyclohydrolase: folD.
5,10-Methylenetetrahydrofolate => 5-Methyltetrahydrofolate. 5-Methyltetrahydrofolate + NAD+ <=> 5,10-Methylenetetrahydrofolate + NADH + H+ (R07168, EC 1.5.1.54). Catalysed by methylenetetrahydrofolate reductase (NADH): metF (KJF94_24540).
Propanoyl-CoA => Propenoyl-CoA. Electron-transferring flavoprotein + Propanoyl-CoA <=> Reduced electron-transferring flavoprotein + Propenoyl-CoA (R04432, EC 1.3.8.1). Catalysed by butyryl-CoA dehydrogenase: KJF94_11775.
3-Oxopropanoate => Acetyl-CoA. 3-Oxopropanoate + CoA + NAD+ <=> Acetyl-CoA + CO2 + NADH + H+ (R00705, EC 1.2.1.18, 1.2.1.27). Catalysed by malonate-semialdehyde dehydrogenase (acetylating) / methylmalonate-semialdehyde dehydrogenase: KJF94_00065, KJF94_11180, KJF94_30005.
3-Oxopropanoate => Acetyl-CoA. 3-Oxopropanoate + CoA + NADP+ <=> Acetyl-CoA + CO2 + NADPH + H+ (R00706, EC 1.2.1.18). Catalysed by malonate-semialdehyde dehydrogenase (acetylating) / methylmalonate-semialdehyde dehydrogenase: KJF94_00065, KJF94_11180, KJF94_30005.
6-Phospho-D-gluconate => 2-Dehydro-3-deoxy-6-phospho-D-gluconate. 6-Phospho-D-gluconate <=> 2-Dehydro-3-deoxy-6-phospho-D-gluconate + H2O (R02036, EC 4.2.1.12). Catalysed by phosphogluconate dehydratase: edd (KJF94_20005).
Pyruvate => Acetyl-CoA. Pyruvate + CoA + NAD+ <=> Acetyl-CoA + CO2 + NADH + H+ (R00209, EC 1.2.1.104). Catalysed by pyruvate dehydrogenase E1 component: mdeB (KJF94_09120), aceE (KJF94_28940); dihydrolipoyl dehydrogenase: lpdA; pyruvate dehydrogenase E2 component (dihydrolipoyllysine-residue acetyltransferase): aceF (KJF94_28935).
Butanoyl-CoA => Crotonoyl-CoA. Butanoyl-CoA + FAD <=> FADH2 + Crotonoyl-CoA (R01175, EC 1.3.8.1). Catalysed by butyryl-CoA dehydrogenase: KJF94_11775.
D-Glyceraldehyde 3-phosphate => 3-Phospho-D-glycerate. D-Glyceraldehyde 3-phosphate + NADP+ + H2O <=> 3-Phospho-D-glycerate + NADPH + H+ (R01058, EC 1.2.1.9). Catalysed by glyceraldehyde-3-phosphate dehydrogenase (NADP+): KJF94_09465.
2-Oxoglutarate => Succinyl-CoA. 2-Oxoglutarate + CoA + NAD+ <=> Succinyl-CoA + CO2 + NADH + H+ (R08549, EC 1.2.1.105). Catalysed by 2-oxoglutarate dehydrogenase E1 component: KJF94_05070; dihydrolipoyl dehydrogenase: lpdA; 2-oxoglutarate dehydrogenase E2 component (dihydrolipoamide succinyltransferase): odhB.
alpha-D-Glucose 6-phosphate <=> beta-D-Fructose 6-phosphate (R02740, EC 5.3.1.9). Catalysed by glucose-6-phosphate isomerase: pgi.
L-Serine => Ammonia + Pyruvate. L-Serine <=> Pyruvate + Ammonia (R00220, EC 4.3.1.19). Catalysed by threonine dehydratase: KJF94_13370, ilvA (KJF94_25010).
Ammonia => Carbamoyl phosphate. ATP + Ammonia + HCO3- <=> ADP + Carbamoyl phosphate + H2O (R00150, EC 2.7.2.2). Catalysed by carbamate kinase: arcC (KJF94_20080).
Formate => CO2. Formate + NAD+ <=> H+ + CO2 + NADH (R00519, EC 1.17.1.9). Catalysed by formate dehydrogenase major subunit: fdhF (KJF94_01780), fdnG (KJF94_10995).
Formaldehyde => Formate. S-Formylglutathione + H2O <=> Formate + Glutathione (R00527, EC 3.1.2.12). Catalysed by S-formylglutathione hydrolase: fghA (KJF94_02685).
Formaldehyde => Formate. Formaldehyde + NAD+ + H2O <=> Formate + NADH + H+ (R00604, EC 1.2.1.46). Catalysed by glutathione-independent formaldehyde dehydrogenase: fdhA (KJF94_24195).
Formaldehyde => Formate. Glutathione + Formaldehyde <=> S-(Hydroxymethyl)glutathione (R06982, EC 4.4.1.22). Catalysed by S-(hydroxymethyl)glutathione synthase: gfa (KJF94_09295).
Formaldehyde => Formate. S-(Hydroxymethyl)glutathione + NAD+ <=> S-Formylglutathione + NADH + H+ (R06983, EC 1.1.1.284). Catalysed by S-(hydroxymethyl)glutathione dehydrogenase / alcohol dehydrogenase: KJF94_02680.
Formaldehyde => 5,10-Methylenetetrahydromethanopterin. 5,6,7,8-Tetrahydromethanopterin + Formaldehyde <=> 5,10-Methylenetetrahydromethanopterin + H2O (R08058, EC 4.2.1.147). Catalysed by 5,6,7,8-tetrahydromethanopterin hydro-lyase: fae (KJF94_14535).
Formamide => Formate + Ammonia. Formamide + H2O <=> Formate + Ammonia (R00524, EC 3.5.1.49). Catalysed by formamidase: KJF94_07980.

## Modules complete in this genome
Serine biosynthesis, glycerate-3P => serine (M00020)
Citrate cycle, first carbon oxidation, oxaloacetate => 2-oxoglutarate (M00010)
Citrate cycle, second carbon oxidation, 2-oxoglutarate => oxaloacetate (M00011)
Glycolysis, core module involving three-carbon compounds (M00002)
Pentose phosphate pathway (Pentose phosphate cycle) (M00004)
Pentose phosphate pathway, oxidative phase, glucose-6P => ribulose-5P (M00006)
Pentose phosphate pathway, non-oxidative phase, fructose-6P => ribose-5P (M00007)
Entner-Doudoroff pathway, glucose-6P => glyceraldehyde-3P + pyruvate (M00008)
Citrate cycle (TCA cycle, Krebs cycle) (M00009)
Pyruvate oxidation, pyruvate => acetyl-CoA (M00307)
Methylcitrate cycle (M00982)
